Tyrosine metabolism in Gardnerella vaginalis
Subsystem of 2702.170 (emmamglass/Gardnerella_Pangenome), a genome-scale metabolic model of Gardnerella vaginalis. It holds 5 reactions and 5 genes.
The model file names no subsystems; reactions are grouped by the subsystem or pathway that their identifiers have in BiGG, VMH, KEGG or MetaCyc, so a group may be only a fragment of its pathway.
Identifiers like gvh:HMPREF9231_0240 are KEGG genes, often of other species, which seem to stand in for this genome's matching genes.

1. 3,4-Dihydroxyphenylglycolaldehyde Reductase (rxn38318_c), EC 1.1.1.1
   3,4-Dihydroxymandelaldehyde + NADH + H+ <-> 3,4-Dihydroxyphenylethyleneglycol + NAD  (cytosol)
   Genes: gvh:HMPREF9231_0240 or gvg:HMPREF0421_20841

2. 3,4-Dihydroxy-L-Phenylalanine:Oxygen 4,5-Oxidoreductase (Recyclizing) (rxn01494_c), EC 1.13.11.-, 1.13.11.29
   L-Dopa + O2 -> 4-(L-Alanin-3-yl)-2-hydroxy-cis,cis-muconate 6-semialdehyde + H+  (cytosol)
   Genes: mtv:RVBD_0781

3. 5-Oxopent-3-ene-1,2,5-tricarboxylate carboxy-lyase (rxn03041_c), EC 4.1.1.68
   5-Carboxy-2-oxohept-3-enedioate + H+ -> 2-Hydroxyhepta-2,4-dienedioate + CO2  (cytosol)
   Genes: aad:TC41_0457

4. rxn02885 (rxn02885_c), EC 5.3.2.M1, 5.3.3.-
   2-Oxohept-3-enedioate <-> 2-Hydroxyhepta-2,4-dienedioate  (cytosol)
   Genes: aad:TC41_0457

5. 3-(4-Hydroxyphenyl)pyruvate keto-enol-isomerase (rxn02397_c), EC 5.3.2.1
   p-hydroxyphenylpyruvate -> 4-Hydroxy-enol-phenylpyruvate  (cytosol)
   Genes: nop:Nos7524_1812

Genes: gvh:HMPREF9231_0240, gvg:HMPREF0421_20841, mtv:RVBD_0781, aad:TC41_0457, nop:Nos7524_1812